Unassigned in Escherichia coli B171
Subsystem of AGORA2 Escherichia coli B171, a genome-scale metabolic model of Escherichia coli B171, version 2.01. It holds 5 reactions and 7 genes.

- ATP + H+ + Propionate → Propinol adenylate + Diphosphate in the cytosol. Propanoate:CoA ligase (AMP-forming) irreversible, encoded by ECB171_RS06625 or WP_000078239.1.
- Propinol adenylate + CoA ⇌ AMP + H+ + Propanoyl-CoA in the cytosol. Propinol Adenylate:Coa Ligase (AMP-Forming) Ec:6.2.1.17 Ec:6.2.1.1, encoded by WP_000078239.1 or ECB171_RS06625.
- ATP + D-glycerate → 3-Phospho-D-glycerate + ADP + H+ in the cytosol. ATP:(R)-Glycerate 3-Phosphotransferase Ec:2.7.1.31, encoded by (ECB171_RS21905 or WP_001298991.1) or (ECB171_RS08935 or ECB171_RS02575).
- Isocitrate + NADP+ ⇌ oxalatosuccinate(3-) + H+ + NADPH in the cytosol. Isocitrate:NADP+ Oxidoreductase (Decarboxylating) Ec:1.1.1.42, encoded by ECB171_RS21610.
- oxalatosuccinate(3-) + H+ → 2-Oxoglutarate + CO2 in the cytosol. Oxalosuccinate:NADP+ Oxidoreductase (Decarboxylating) Ec:1.1.1.42, encoded by ECB171_RS21610.